MEintmetabat2297Balanced (celawson87/reverseEcology): Reactions with no subsystem
Organism: an organism or community that the file does not name
13 reactions and 18 genes.

1. UDP-N-acetylmuramoyl-L-alanyl-D-glutamyl-meso-2,6-, EC 6.3.2.10, 6.3.2.15
   ATP + UDP-N-acetylmuramoyl-L-alanyl-D-gamma-glutamyl-meso-2-6-diaminopimelate + Ala-Ala => ADP + H+ + Phosphate + UDP-N-acetylmuramoyl-L-alanyl-D-glutamyl-6-carboxy-L-lysyl-D-alanyl- D-alanine  (cytoplasm)
   Genes: kb|g.236106.CDS.1268 or kb|g.236106.CDS.455

2. Spermidine-ABC transport, EC 3.6.3.31
   ATP [cytoplasm] + H2O [cytoplasm] + Spermidine [extracellular] => ADP [cytoplasm] + H+ [cytoplasm] + Phosphate [cytoplasm] + Spermidine [cytoplasm]
   Genes: unknown gene and (kb|g.236106.CDS.954 or kb|g.236106.CDS.160) and (kb|g.236106.CDS.159 or kb|g.236106.CDS.955) and unknown genes and (kb|g.236106.CDS.956 or kb|g.236106.CDS.158)

3. rxn12147, EC 3.7.1.-, 3.7.1.22
   H2O + DKDI => H+ + 5-Deoxy glucuronic acid  (cytoplasm)
   Genes: kb|g.236106.CDS.886 or kb|g.236106.CDS.634

4. rxn12146, EC 5.3.1.-
   5-Deoxy glucuronic acid <=> DKH  (cytoplasm)
   Genes: kb|g.236106.CDS.148

5. ATP:5-dehydro-2-deoxy-D-gluconate 6-phosphotransferase, EC 2.7.1.92
   ATP + DKH <=> ADP + DKHP  (cytoplasm)
   Genes: kb|g.236106.CDS.148 and kb|g.236106.CDS.150

6. rxn03931, EC 3.7.1.-
   H2O + DKDI => H+ + DKH  (cytoplasm)
   Genes: kb|g.236106.CDS.886 or kb|g.236106.CDS.634

7. D-Mannose-6-phosphate ketol-isomerase, EC 5.3.1.8
   D-mannose-6-phosphate <=> D-fructose-6-phosphate  (cytoplasm)
   Genes: kb|g.236106.CDS.1038

8. cadmium transport out via ABC system, EC 3.6.3.3, 3.6.3.46, 3.A.3.-.-
   ATP [cytoplasm] + H2O [cytoplasm] + Cd2+ [cytoplasm] => ADP [cytoplasm] + H+ [cytoplasm] + Phosphate [cytoplasm] + Cd2+ [extracellular]
   Genes: kb|g.236106.CDS.691 or kb|g.236106.CDS.1248

9. cytosine transport in via proton symport
   H+ [extracellular] + Cytosine [extracellular] <=> H+ [cytoplasm] + Cytosine [cytoplasm]
   Genes: kb|g.236106.CDS.577

10. Mercury (Hg+2) ABC transporter
   ATP [cytoplasm] + H2O [cytoplasm] + Hg2+ [cytoplasm] => ADP [cytoplasm] + H+ [cytoplasm] + Phosphate [cytoplasm] + Hg2+ [extracellular]
   Genes: kb|g.236106.CDS.691 or kb|g.236106.CDS.1248

11. Lead (Pb+2) ABC transporter
   ATP [cytoplasm] + H2O [cytoplasm] + Pb [cytoplasm] => ADP [cytoplasm] + H+ [cytoplasm] + Phosphate [cytoplasm] + Pb [extracellular]
   Genes: kb|g.236106.CDS.691 or kb|g.236106.CDS.1248

12. (S)-2-Hydroxy-acid:oxygen 2-oxidoreductase, EC 1.1.3.15
   O2 + Glycolate => Glyoxalate + H2O2  (cytoplasm)
   Genes: unknown gene and (kb|g.236106.CDS.1196 or kb|g.236106.CDS.396)

13. Putrescine-ABC transport, EC 3.6.3.31
   ATP [cytoplasm] + H2O [cytoplasm] + Putrescine [extracellular] => ADP [cytoplasm] + H+ [cytoplasm] + Phosphate [cytoplasm] + Putrescine [cytoplasm]
   Genes: unknown gene and (kb|g.236106.CDS.954 or kb|g.236106.CDS.160) and (kb|g.236106.CDS.159 or kb|g.236106.CDS.955) and unknown genes and (kb|g.236106.CDS.956 or kb|g.236106.CDS.158)

Genes: kb|g.236106.CDS.1268, kb|g.236106.CDS.455, kb|g.236106.CDS.954, kb|g.236106.CDS.160, kb|g.236106.CDS.159, kb|g.236106.CDS.955, kb|g.236106.CDS.956, kb|g.236106.CDS.158, kb|g.236106.CDS.886, kb|g.236106.CDS.634, kb|g.236106.CDS.1038, kb|g.236106.CDS.148, kb|g.236106.CDS.150, kb|g.236106.CDS.691, kb|g.236106.CDS.1248, kb|g.236106.CDS.577, kb|g.236106.CDS.1196, kb|g.236106.CDS.396